One subsystem of Path2Models BMID000000140634, a genome-scale metabolic model of Rickettsia rickettsii str. Hauke: 3 reactions and 4 genes.
The model assigns no subsystems; reactions are grouped by the KEGG pathway of their KEGG reaction, so a group may be only a fragment of its pathway. Arrows are two-way because the pipeline did not curate directions.

- H(+) + (S)-methylmalonyl-CoA(5-) + ADP + phosphate <-> ATP + bicarbonate + propionyl-CoA(4-) in the intracellular. Propanoyl-CoA:carbon-dioxide ligase (ADP-forming) (EC 6.4.1.3), encoded by RPM_05300 or RPM_05305. KEGG R01859.
- ADP + phosphate + succinyl-CoA(5-) <-> CoA + succinate(2-) + ATP in the intracellular. Succinate:CoA ligase (ADP-forming) (EC 6.2.1.4, 6.2.1.5), encoded by RPM_03335 or RPM_03340. KEGG R00405.
- H(+) + CoA + succinate(2-) + GTP <-> GDP(2-) + phosphate + succinyl-CoA(5-) in the intracellular. Succinate:CoA ligase (GDP-forming) (EC 6.2.1.4), encoded by RPM_03335 or RPM_03340. KEGG R00432.

Genes: RPM_03335, RPM_03340, RPM_05300, RPM_05305

Subsystem: Propanoate metabolism